Amino sugar and nucleotide sugar metabolism in Homo sapiens
Subsystem of ecModel_batch (SysBioChalmers/EnzymeConstrained_humanModels), a genome-scale metabolic model of Homo sapiens. It holds 37 reactions and 22 genes.

1. HMR_7696
   dTTP + glucose-1-phosphate + H+ => dTDP-glucose + PPi  (cytosol)

2. (No1)
   dTDP-glucose [cytosol] + 5.6689e-05 prot_O95455 [extracellular] => 4,6-dideoxy-4-oxo-dTDP-D-glucose [cytosol] + H2O [cytosol]
   Genes: TGDS

3. (arm)
   chitobiose + H2O => pmet_HMR_3988  (lysosome)
   Genes: HEXB or HEXD or HEXA

4. (No1)
   pmet_HMR_3988 [lysosome] + 2.0032e-07 prot_P07686 [extracellular] => 2 N-acetylglucosamine [lysosome]
   Genes: HEXB

5. (No2)
   pmet_HMR_3988 [lysosome] + 2.0032e-07 prot_Q8WVB3 [extracellular] => 2 N-acetylglucosamine [lysosome]
   Genes: HEXD

6. (No3)
   pmet_HMR_3988 [lysosome] + 2.0032e-07 prot_P06865 [extracellular] => 2 N-acetylglucosamine [lysosome]
   Genes: HEXA

7. (No1)
   H+ [endoplasmic reticulum] + UDP-glucuronate [endoplasmic reticulum] + 0.00016437 prot_Q8NBZ7 [extracellular] => CO2 [endoplasmic reticulum] + UDP-xylose [endoplasmic reticulum]
   Genes: UXS1

8. (arm)
   ATP + glucosamine => pmet_HMR_4494  (cytosol)
   Genes: HK1 or HK2

9. (No1)
   4.4587e-06 prot_P19367 [extracellular] + pmet_HMR_4494 [cytosol] => ADP [cytosol] + glucosamine-6-phosphate [cytosol] + H+ [cytosol]
   Genes: HK1

10. (arm)
   glucosamine-6-phosphate + H2O => pmet_HMR_4299  (cytosol)
   Genes: GNPDA1 or GNPDA2

11. (No1)
   pmet_HMR_4299 [cytosol] + 1.0684e-06 prot_P46926 [extracellular] => fructose-6-phosphate [cytosol] + H+ [cytosol] + NH3 [cytosol]
   Genes: GNPDA1

12. (No1)
   fructose-6-phosphate [cytosol] + glutamine [cytosol] + 7.8247e-06 prot_Q06210 [extracellular] => glucosamine-6-phosphate [cytosol] + glutamate [cytosol]
   Genes: GFPT1

13. (No1)
   acetyl-CoA [cytosol] + glucosamine-6-phosphate [cytosol] + 1.2569e-05 prot_Q96EK6 [extracellular] => CoA [cytosol] + H+ [cytosol] + N-acetylglucosamine-6-phosphate [cytosol]
   Genes: GNPNAT1

14. (arm)
   H2O + N-acetylglucosamine-6-phosphate => pmet_HMR_4629  (cytosol)
   Genes: AMDHD2 or CEMP1

15. (No1)
   pmet_HMR_4629 [cytosol] + 1.0643e-07 prot_Q9Y303 [extracellular] => acetate [cytosol] + glucosamine-6-phosphate [cytosol]
   Genes: AMDHD2

16. (No2)
   pmet_HMR_4629 [cytosol] + 1.0643e-07 prot_Q6PRD7 [extracellular] => acetate [cytosol] + glucosamine-6-phosphate [cytosol]
   Genes: CEMP1

17. (No1)
   N-acetylglucosamine-6-phosphate [cytosol] + 9.4482e-05 prot_O95394 [extracellular] => N-acetylglucosamine-1-phosphate [cytosol]
   Genes: PGM3

18. (arm)
   H+ + N-acetylglucosamine-1-phosphate + UTP => pmet_HMR_4158  (cytosol)
   Genes: UAP1 or UAP1L1

19. (No1)
   pmet_HMR_4158 [cytosol] + 7.8691e-05 prot_Q16222 [extracellular] => PPi [cytosol] + UDP-N-acetylglucosamine [cytosol]
   Genes: UAP1

20. (No1)
   H2O [cytosol] + UDP-N-acetylglucosamine [cytosol] + 8.0128e-05 prot_Q9Y223 [extracellular] => H+ [cytosol] + N-acetyl-D-mannosamine [cytosol] + UDP [cytosol]
   Genes: GNE

21. (No1)
   ATP [cytosol] + N-acetyl-D-mannosamine [cytosol] + 8.0128e-05 prot_Q9Y223 [extracellular] => ADP [cytosol] + H+ [cytosol] + N-acetylmannosamine-6-phosphate [cytosol]
   Genes: GNE

22. (No1)
   H2O [cytosol] + N-acetylmannosamine-6-phosphate [cytosol] + PEP [cytosol] + 0.00021204 prot_Q9NR45 [extracellular] => N-acetylneuraminate-9-phosphate [cytosol] + Pi [cytosol]
   Genes: NANS

23. (No1)
   H2O [cytosol] + N-acetylneuraminate-9-phosphate [cytosol] + 2.8607e-07 prot_Q8TBE9 [extracellular] => N-acetylneuraminate [cytosol] + Pi [cytosol]
   Genes: NANP

24. (No1)
   CTP [cytosol] + N-acetylneuraminate [cytosol] + 7.1408e-05 prot_Q8NFW8 [extracellular] => CMP-N-acetylneuraminate [cytosol] + PPi [cytosol]
   Genes: CMAS

25. (reversible) (No1)
   UDP-N-acetylglucosamine [cytosol] + 4.4587e-09 prot_Q14376 [extracellular] => UDP-N-acetyl-D-galactosamine [cytosol]
   Genes: GALE

26. (No1)
   UDP-N-acetyl-D-galactosamine [cytosol] + 1.1205e-06 prot_Q14376 [extracellular] => UDP-N-acetylglucosamine [cytosol]
   Genes: GALE

27. (No2)
   pmet_HMR_4158 [cytosol] + 1.1201 prot_Q3KQV9 [extracellular] => PPi [cytosol] + UDP-N-acetylglucosamine [cytosol]
   Genes: UAP1L1

28. (No2)
   pmet_HMR_4299 [cytosol] + 1.0684e-06 prot_Q8TDQ7 [extracellular] => fructose-6-phosphate [cytosol] + H+ [cytosol] + NH3 [cytosol]
   Genes: GNPDA2

29. (No2)
   4.4587e-06 prot_P52789 [extracellular] + pmet_HMR_4494 [cytosol] => ADP [cytosol] + glucosamine-6-phosphate [cytosol] + H+ [cytosol]
   Genes: HK2

30. (No1)
   ATP [cytosol] + N-acetylglucosamine [cytosol] + 0.00017514 prot_Q9UJ70 [extracellular] => ADP [cytosol] + H+ [cytosol] + N-acetylglucosamine-6-phosphate [cytosol]
   Genes: NAGK

31. (No1)
   H2O [endoplasmic reticulum] + UDP-N-acetylglucosamine [endoplasmic reticulum] + 8.0128e-05 prot_Q9Y223 [extracellular] => H+ [endoplasmic reticulum] + N-acetyl-D-mannosamine [endoplasmic reticulum] + UDP [endoplasmic reticulum]
   Genes: GNE

32. (No1)
   H2O [cytosol] + mannose-6-phosphate [cytosol] + PEP [cytosol] + 0.00021204 prot_Q9NR45 [extracellular] => 3-deoxy-D-glycero-D-galacto-2-nonulosonic acid-9-phosphate [cytosol] + Pi [cytosol]
   Genes: NANS

33. (No1)
   H+ [Golgi apparatus] + UDP-glucuronate [Golgi apparatus] + 0.00016437 prot_Q8NBZ7 [extracellular] => CO2 [Golgi apparatus] + UDP-xylose [Golgi apparatus]
   Genes: UXS1

34. (No1)
   CMP-neuNGc [cytosol] + PPi [cytosol] + 7.1408e-05 prot_Q8NFW8 [extracellular] => CTP [cytosol] + neungc [cytosol]
   Genes: CMAS

35. (reversible) (No1)
   CTP [cytosol] + neungc [cytosol] + 7.1408e-05 prot_Q8NFW8 [extracellular] => CMP-neuNGc [cytosol] + PPi [cytosol]
   Genes: CMAS

36. (No1)
   CMP-N-acetylneuraminate [nucleus] + PPi [nucleus] + 7.1408e-05 prot_Q8NFW8 [extracellular] => CTP [nucleus] + N-acetylneuraminate [nucleus]
   Genes: CMAS

37. (reversible) (No1)
   CTP [nucleus] + N-acetylneuraminate [nucleus] + 7.1408e-05 prot_Q8NFW8 [extracellular] => CMP-N-acetylneuraminate [nucleus] + PPi [nucleus]
   Genes: CMAS

Genes: HEXB, HEXD, HEXA, UXS1, UAP1, UAP1L1, GALE, GNPDA1, GNPDA2, GFPT1, HK1, HK2, NAGK, GNE, NANS, NANP, CMAS, GNPNAT1, AMDHD2, CEMP1, PGM3, TGDS